One subsystem of 93061.132 (emmamglass/PATHGENN), a genome-scale metabolic model of Staphylococcus aureus subsp. aureus NCTC 8325: 20 reactions and 5 genes.
The model file names no subsystems; reactions are grouped by the subsystem or pathway that their identifiers have in BiGG, VMH, KEGG or MetaCyc, so a group may be only a fragment of its pathway.
The model names genes by KEGG entries, such as sas:SAS0873. These are probably homologs, not this organism's own genes.

1. glutathione-S-transferase, EC 2.5.1.18
   2,3-Epoxyaflatoxin B1 + GSH ⇌ Aflatoxin B1exo-8,9-epoxide-GSH  (cytosol)
   Genes: sas:SAS0873 or abs:AZOBR_p1130155

2. 1,1-Dichloroethylene-Epoxide:Glutathione S-(Chloroepoxyethyl)Transferase [2-(S-Glutathionyl)Acetyl-Chloride-Forming], EC 2.5.1.18
   2,2-Dichlorooxirane + GSH ⇌ 2-(S-Glutathionyl)acetyl chloride + H+ + Cl-  (cytosol)
   Genes: sas:SAS0873 or abs:AZOBR_p1130155

3. Trichloroethene:Glutathione S-(1,2-Dichlorovinyl)Transferase, EC 2.5.1.18
   TCE + GSH ⇌ DCVG + H+ + Cl-  (cytosol)
   Genes: sas:SAS0873 or abs:AZOBR_p1130155

4. 2-(S-Glutathionyl)Acetyl-Chloride:Glutathione 2-(S-Glutathionyl)Acetyltransferase, EC 2.5.1.18
   GSH + 2-(S-Glutathionyl)acetyl chloride ⇌ 2-(S-Glutathionyl)acetyl glutathione + H+ + Cl-  (cytosol)
   Genes: sas:SAS0873 or abs:AZOBR_p1130155

5. Chloroacetyl-Chloride:Glutathione S-Chloroacetyltransferase, EC 2.5.1.18
   Chloroacetyl chloride + GSH ⇌ S-(2-Chloroacetyl)glutathione + H+ + Cl-  (cytosol)
   Genes: sas:SAS0873 or abs:AZOBR_p1130155

6. 1-Nitro-5-Hydroxy-6-Glutathionyl-5,6-Dihydronaphthalene Glutathione-Lyase (Epoxide-Forming), EC 2.5.1.18
   1-Nitronaphthalene-5,6-oxide + GSH ⇌ 1-Nitro-5-hydroxy-6-glutathionyl-5,6-dihydronaphthalene  (cytosol)
   Genes: sas:SAS0873 or abs:AZOBR_p1130155

7. 1-Nitro-7-Hydroxy-8-Glutathionyl-7,8-Dihydronaphthalene Glutathione-Lyase (Epoxide-Forming), EC 2.5.1.18
   1-Nitronaphthalene-7,8-oxide + GSH ⇌ 1-Nitro-7-hydroxy-8-glutathionyl-7,8-dihydronaphthalene  (cytosol)
   Genes: sas:SAS0873 or abs:AZOBR_p1130155

8. 2,3-Dihydro-2-S-Glutathionyl-3-Hydroxy Bromobenzene Glutathione-Lyase (Epoxide-Forming), EC 2.5.1.18
   Bromobenzene-2,3-oxide + GSH ⇌ 2,3-Dihydro-2-S-glutathionyl-3-hydroxy bromobenzene  (cytosol)
   Genes: sas:SAS0873 or abs:AZOBR_p1130155

9. 7,8-dihydro-7-hydroxy-8-S-glutathionyl-benzo[a]pyrene hydrolase, EC 2.5.1.18
   Benzo[a]pyrene-cis-7,8-dihydrodiol + GSH ⇌ 7,8-Dihydro-7-hydroxy-8-S-glutathionyl-benzo[a]pyrene + H2O  (cytosol)
   Genes: sas:SAS0873 or abs:AZOBR_p1130155

10. (1S)-Hydroxy-(2S)-Glutathionyl-1,2-Dihydronaphthalene Glutathione-Lyase (Epoxide-Forming), EC 2.5.1.18
   (1S,2R)-Naphthalene epoxide + GSH ⇌ (1S)-Hydroxy-(2S)-glutathionyl-1,2-dihydronaphthalene  (cytosol)
   Genes: sas:SAS0873 or abs:AZOBR_p1130155

11. S-(2,2-Dichloro-1-Hydroxy)Ethyl-Glutathione 2,2-Dichloroacetaldehyde-Lyase (Glutathione-Forming), EC 2.5.1.18
   2,2-Dichloroacetaldehyde + GSH ⇌ S-(2,2-Dichloro-1-hydroxy)ethyl glutathione  (cytosol)
   Genes: sas:SAS0873 or abs:AZOBR_p1130155

12. 4,5-Dihydro-4-Hydroxy-5-S-Glutathionyl-Benzo[A]Pyrene Glutathione-Lyase (Epoxide-Forming), EC 2.5.1.18
   Benzo[a]pyrene-4,5-oxide + GSH ⇌ 4,5-Dihydro-4-hydroxy-5-S-glutathionyl-benzo[a]pyrene  (cytosol)
   Genes: sas:SAS0873 or abs:AZOBR_p1130155

13. 2-Bromoacetaldehyde:Glutathione S-(Formylmethyl)Transferase, EC 2.5.1.18
   2-Bromoacetaldehyde + GSH ⇌ HBr + S-(Formylmethyl)glutathione + H+  (cytosol)
   Genes: sas:SAS0873 or abs:AZOBR_p1130155

14. 1,2-Dibromoethane:Glutathione Ethylenetransferase, EC 2.5.1.18
   1,2-Dibromoethane + GSH ⇌ Glutathione episulfonium ion + H+ + 2 HBr  (cytosol)
   Genes: sas:SAS0873 or abs:AZOBR_p1130155

15. (1R)-Glutathionyl-(2R)-Hydroxy-1,2-Dihydronaphthalene Glutathione-Lyase (Epoxide-Forming), EC 2.5.1.18
   GSH + (1S,2R)-Naphthalene epoxide ⇌ (1R)-Glutathionyl-(2R)-hydroxy-1,2-dihydronaphthalene  (cytosol)
   Genes: sas:SAS0873 or abs:AZOBR_p1130155

16. 3,4-Dihydro-3-Hydroxy-4-S-Glutathionyl Bromobenzene Glutathione-Lyase (Epoxide-Forming), EC 2.5.1.18
   Bromobenzene-3,4-oxide + GSH ⇌ 3,4-Dihydro-3-hydroxy-4-S-glutathionyl bromobenzene  (cytosol)
   Genes: sas:SAS0873 or abs:AZOBR_p1130155

17. 1-Nitro-5-Glutathionyl-6-Hydroxy-5,6-Dihydronaphthalene Glutathione-Lyase (Epoxide-Forming), EC 2.5.1.18
   GSH + 1-Nitronaphthalene-5,6-oxide ⇌ 1-Nitro-5-glutathionyl-6-hydroxy-5,6-dihydronaphthalene  (cytosol)
   Genes: sas:SAS0873 or abs:AZOBR_p1130155

18. (1R)-Hydroxy-(2R)-Glutathionyl-1,2-Dihydronaphthalene Glutathione-Lyase (Epoxide-Forming), EC 2.5.1.18
   (1R,2S)-Naphthalene epoxide + GSH ⇌ (1R)-Hydroxy-(2R)-glutathionyl-1,2-dihydronaphthalene  (cytosol)
   Genes: sas:SAS0873 or abs:AZOBR_p1130155

19. 1-Nitro-7-Glutathionyl-8-Hydroxy-7,8-Dihydronaphthalene Glutathione-Lyase (Epoxide-Forming), EC 2.5.1.18
   GSH + 1-Nitronaphthalene-7,8-oxide ⇌ 1-Nitro-7-glutathionyl-8-hydroxy-7,8-dihydronaphthalene  (cytosol)
   Genes: sas:SAS0873 or abs:AZOBR_p1130155

20. Trichloroethanol:NAD+ oxidoreductase, EC 1.1.1.1
   Chloral hydrate + NADH + H+ ⇌ Trichloroethanol + H2O + NAD  (cytosol)
   Genes: reh:H16_B1699 or ene:ENT_01630 or sah:SaurJH1_0643

Genes: sas:SAS0873, abs:AZOBR_p1130155, reh:H16_B1699, ene:ENT_01630, sah:SaurJH1_0643

Subsystem: Metabolism of xenobiotics by cytochrome P450